One subsystem of filtered-Reactions.tbl (DriesClose/Validation-PaRMMoSaHN), a genome-scale metabolic model of an organism or community that the file does not name: 9 reactions and 3 genes.

1. D-glucuronate aldose-ketose-isomerase, EC 5.3.1.12
   Glucuronate <=> D-Fructuronate  (cytosol)
   Genes: EABAIN_08790
   KEGG R01482; MetaNetX MNXR100468

2. D-glucuronate aldose-ketose-isomerase, EC 5.3.1.12
   beta-D-Glucuronic acid <=> D-Fructuronate  (cytosol)
   Genes: EABAIN_08790

3. ATP:2-dehydro-3-deoxy-D-gluconate 6-phosphotransferase, EC 2.7.1.178, 2.7.1.45
   ATP + 2-keto-3-deoxygluconate => H+ + ADP + 2-Keto-3-deoxy-6-phosphogluconate  (cytosol)
   Genes: EABAIN_08785
   MetaNetX MNXR97216

4. 2-dehydro-3-deoxy-D-gluconate-6-phosphate D-glyceraldehyde-3-phosphate-lyase, EC 4.1.2.55, 4.1.2.14
   2-Keto-3-deoxy-6-phosphogluconate <=> Pyruvate + Glyceraldehyde3-phosphate  (cytosol)
   KEGG R05605; MetaNetX MNXR97897

5. 2-dehydro-3-deoxy-D-galactonate-6-phosphate D-glyceraldehyde-3-phosphate-lyase (pyruvate-forming), EC 4.1.2.55, 4.1.2.14
   2-Dehydro-3-deoxy-D-galactonate 6-phosphate <=> Pyruvate + Glyceraldehyde3-phosphate  (cytosol)
   KEGG R01064; MetaNetX MNXR97220

6. D-4-Hydroxy-2-oxoglutarate glyoxylate-lyase, EC 4.1.2.55, 4.1.2.14
   (2R)-2-hydroxy-4-oxopentanedioate <=> Pyruvate + Glyoxalate  (cytosol)
   Genes: EABAIN_03340

7. D-Galacturonate aldose-ketose-isomerase, EC 5.3.1.12
   D-Galacturonate <=> D-Tagaturonate  (cytosol)
   Genes: EABAIN_08790
   KEGG R01983; MetaNetX MNXR100469

8. D-Galacturonate aldose-ketose-isomerase, EC 5.3.1.12
   galacturonate <=> D-Tagaturonate  (cytosol)
   Genes: EABAIN_08790

9. ATP:2-dehydro-3-deoxy-D-gluconate 6-phosphotransferase, EC 2.7.1.178, 2.7.1.45
   ATP + 2-keto-3-deoxygluconate => H+ + ADP + 2-Dehydro-3-deoxy-D-galactonate 6-phosphate  (cytosol)
   Genes: EABAIN_08785

Subsystem: D-galacturonate degradation I